# Phosphatidylcholine Biosynthesis PC(20:4(8Z,11Z,14Z,17Z)/18:1(9Z)) (PW151958)

Organism: Bos taurus
Category: Metabolic
Propagated by homology from PW015615

## Description
Phosphatidylcholines (PC) are a class of phospholipids that incorporate a phosphocholine headgroup into a diacylglycerol backbone. They are the most abundant phospholipid in eukaryotic cell membranes and has both structural and signalling roles. In eukaryotes, there exist two phosphatidylcholine biosynthesis pathways: the Kennedy pathway and the methylation pathway. The Kennedy pathway begins with the direct phosphorylation of free choline into phosphocholine followed by conversion into CDP-choline and subsequently phosphatidylcholine. It is the major synthesis route in animals. The methylation pathway involves the 3 successive methylations of phosphatidylethanolamine to form phosphatidylcholine. The first reaction of the Kennedy pathway involves the cytosol-localized enzyme choline/ethanolamine kinase catalyzing the conversion of choline into phosphocholine. Second, choline-phosphate cytidylyltransferase, localized to the endoplasmic reticulum membrane, catalyzes the conversion of phosphocholine to CDP-choline. Last, choline/ethanolaminephosphotransferase catalyzes phosphatidylcholine biosynthesis from CDP-choline. It requires either magnesium or manganese ions as cofactors. A parallel Kennedy pathway forms phosphatidylethanolamine from ethanolamine - the only difference being a different enzyme, ethanolamine-phosphate cytidylyltransferase, catalyzing the second step. Phosphatidylethanolamine is also synthesized from phosphatidylserine in the mitochondrial membrane by phosphatidylserine decarboxylase. Phosphatidylethanolamine funnels into the methylation pathway in which phosphatidylethanolamine N-methyltransferase (PEMT) then catalyzes three sequential N-methylation steps to convert phosphatidylethanolamine to phosphatidylcholine. PEMT uses S-adenosyl-L-methionine as a methyl donor.

## Reactions among these elements
1. Ethanolamine + Adenosine triphosphate => O-Phosphoethanolamine + Adenosine diphosphate + Hydrogen Ion; enzyme: Choline/ethanolamine kinase
2. Cytidine triphosphate + O-Phosphoethanolamine => Pyrophosphate + CDP-ethanolamine; enzyme: Ethanolamine-phosphate cytidylyltransferase (PCYT2)
3. CDP-ethanolamine + DG(20:4(8Z,11Z,14Z,17Z)/18:1(9Z)/0:0) => Cytidine monophosphate + PE(20:4(8Z,11Z,14Z,17Z)/18:1(9Z)); enzyme: Choline/ethanolaminephosphotransferase
4. S-Adenosylmethionine + PE(20:4(8Z,11Z,14Z,17Z)/18:1(9Z)) => S-Adenosylhomocysteine + PE-NMe(20:4(8Z,11Z,14Z,17Z)/18:1(9Z)); enzyme: Phosphatidylethanolamine N-methyltransferase
5. PE-NMe(20:4(8Z,11Z,14Z,17Z)/18:1(9Z)) + S-Adenosylmethionine => PE-NMe2(20:4(8Z,11Z,14Z,17Z)/18:1(9Z)) + S-Adenosylhomocysteine; enzyme: Phosphatidylethanolamine N-methyltransferase
6. S-Adenosylmethionine + PE-NMe2(20:4(8Z,11Z,14Z,17Z)/18:1(9Z)) => S-Adenosylhomocysteine + PC(20:4(8Z,11Z,14Z,17Z)/18:1(9Z)); enzyme: Phosphatidylethanolamine N-methyltransferase
7. Choline + Adenosine triphosphate => Phosphorylcholine + Adenosine diphosphate; enzyme: Choline/ethanolamine kinase
8. Phosphorylcholine + Cytidine triphosphate + Hydrogen Ion => CDP-Choline + Pyrophosphate; enzyme: Choline-phosphate cytidylyltransferase (PCYT2)
9. CDP-Choline + DG(20:4(8Z,11Z,14Z,17Z)/18:1(9Z)/0:0) => Cytidine monophosphate + Hydrogen Ion + PC(20:4(8Z,11Z,14Z,17Z)/18:1(9Z)); enzyme: Choline/ethanolaminephosphotransferase
10. Phosphorylcholine => CDP-Choline; enzyme: Choline-phosphate cytidylyltransferase A (PCYT2)
11. PS(20:4(8Z,11Z,14Z,17Z)/18:1(9Z)) => PE(20:4(8Z,11Z,14Z,17Z)/18:1(9Z)) + Carbon dioxide; enzyme: Phosphatidylserine decarboxylase

## Proteins
Ethanolamine-phosphate cytidylyltransferase (PCYT2, Q5EA75); Phosphatidylethanolamine N-methyltransferase (PEMT, Q7YRH6); Choline-phosphate cytidylyltransferase; Choline/ethanolamine kinase; Choline/EthanolaminePhosphoTransferase

## Genes in the diagram
CHKA, CHPT1

## Metabolites
Adenosine diphosphate; Adenosine triphosphate; Carbon dioxide; CDP-Choline; CDP-ethanolamine; Choline; Cytidine monophosphate; Cytidine triphosphate; DG(20:4(8Z,11Z,14Z,17Z)/18:1(9Z)/0:0); Ethanolamine; Hydrogen Ion; O-Phosphoethanolamine; PC(20:4(8Z,11Z,14Z,17Z)/18:1(9Z)); PE(20:4(8Z,11Z,14Z,17Z)/18:1(9Z)); PE-NMe(20:4(8Z,11Z,14Z,17Z)/18:1(9Z)); PE-NMe2(20:4(8Z,11Z,14Z,17Z)/18:1(9Z)); Phosphorylcholine; PS(20:4(8Z,11Z,14Z,17Z)/18:1(9Z)); Pyrophosphate; S-Adenosylhomocysteine; S-Adenosylmethionine